Pathway: Citrate cycle (TCA cycle) - Chlamydia trachomatis IU888
KEGG pathway ctra00020
Organism: Chlamydia trachomatis IU888 (Prokaryotes > Bacteria > Chlamydiota > Chlamydia)
Derived from the reference map by orthology, which does not show that the pathway is active here.
Class: Metabolism > Carbohydrate metabolism

The citrate cycle (TCA cycle, Krebs cycle) is an important aerobic pathway for the final steps of the oxidation of carbohydrates and fatty acids. The cycle starts with acetyl-CoA, the activated form of acetate, derived from glycolysis and pyruvate oxidation for carbohydrates and from beta oxidation of fatty acids. The two-carbon acetyl group in acetyl-CoA is transferred to the four-carbon compound of oxaloacetate to form the six-carbon compound of citrate. In a series of reactions two carbons in citrate are oxidized to CO2 and the reaction pathway supplies NADH for use in the oxidative phosphorylation and other metabolic processes. The pathway also supplies important precursor metabolites including 2-oxoglutarate. At the end of the cycle the remaining four-carbon part is transformed back to oxaloacetate. According to the genome sequence data, many organisms seem to lack genes for the full cycle, but contain genes for specific segments.

Pyruvate oxidation, pyruvate => acetyl-CoA (module M00307, complete in this genome)
Step 1: Pyruvate + Thiamin diphosphate => 2-(alpha-Hydroxyethyl)thiamine diphosphate. Pyruvate + Thiamin diphosphate <=> 2-(alpha-Hydroxyethyl)thiamine diphosphate + CO2 (R00014, EC 1.2.4.1). Catalysed by pyruvate dehydrogenase E1 component subunit alpha: pdhA (BN442_2451); pyruvate dehydrogenase E1 component subunit beta: pdhB (BN442_2461).
Step 2: 2-(alpha-Hydroxyethyl)thiamine diphosphate + Enzyme N6-(lipoyl)lysine <=> [Dihydrolipoyllysine-residue acetyltransferase] S-acetyldihydrolipoyllysine + Thiamin diphosphate (R03270, EC 1.2.4.1). Catalysed by pyruvate dehydrogenase E1 component subunit alpha: pdhA; pyruvate dehydrogenase E1 component subunit beta: pdhB.
Step 3: [Dihydrolipoyllysine-residue acetyltransferase] S-acetyldihydrolipoyllysine <=> Acetyl-CoA + Enzyme N6-(dihydrolipoyl)lysine. Acetyl-CoA + Enzyme N6-(dihydrolipoyl)lysine <=> CoA + [Dihydrolipoyllysine-residue acetyltransferase] S-acetyldihydrolipoyllysine (R02569, EC 2.3.1.12). Catalysed by pyruvate dehydrogenase E2 component (dihydrolipoyllysine-residue acetyltransferase): pdhC (BN442_2471).
* Alternative to steps 1-3: Pyruvate => Acetyl-CoA. Pyruvate + CoA + NAD+ <=> Acetyl-CoA + CO2 + NADH + H+ (R00209, EC 1.2.1.104). Catalysed by pyruvate dehydrogenase E1 component subunit alpha: pdhA; pyruvate dehydrogenase E1 component subunit beta: pdhB; dihydrolipoyl dehydrogenase: lpdA (BN442_5651); pyruvate dehydrogenase E2 component (dihydrolipoyllysine-residue acetyltransferase): pdhC.
Step 4: Enzyme N6-(dihydrolipoyl)lysine <=> Enzyme N6-(lipoyl)lysine. Enzyme N6-(dihydrolipoyl)lysine + NAD+ <=> Enzyme N6-(lipoyl)lysine + NADH + H+ (R07618, EC 1.8.1.4). Catalysed by dihydrolipoyl dehydrogenase: lpdA.

Citrate cycle, second carbon oxidation, 2-oxoglutarate => oxaloacetate (module M00011, partly present)
Step 1: 2-Oxoglutarate + Enzyme N6-(lipoyl)lysine => [Dihydrolipoyllysine-residue succinyltransferase] S-succinyldihydrolipoyllysine. 2-Oxoglutarate + Thiamin diphosphate <=> 3-Carboxy-1-hydroxypropyl-ThPP + CO2 (R00621, EC 1.2.4.2). Catalysed by 2-oxoglutarate dehydrogenase E1 component: sucA (BN442_0551). Then: 3-Carboxy-1-hydroxypropyl-ThPP + Enzyme N6-(lipoyl)lysine <=> [Dihydrolipoyllysine-residue succinyltransferase] S-succinyldihydrolipoyllysine + Thiamin diphosphate (R03316, EC 1.2.4.2). Catalysed by 2-oxoglutarate dehydrogenase E1 component: sucA. Alternatively: 2-Oxoglutarate + Enzyme N6-(lipoyl)lysine <=> [Dihydrolipoyllysine-residue succinyltransferase] S-succinyldihydrolipoyllysine + CO2 (R01700, EC 1.2.4.2). Catalysed by 2-oxoglutarate dehydrogenase E1 component: sucA.
Step 2: [Dihydrolipoyllysine-residue succinyltransferase] S-succinyldihydrolipoyllysine <=> Succinyl-CoA + Enzyme N6-(dihydrolipoyl)lysine. Succinyl-CoA + Enzyme N6-(dihydrolipoyl)lysine <=> CoA + [Dihydrolipoyllysine-residue succinyltransferase] S-succinyldihydrolipoyllysine (R02570, EC 2.3.1.61). Catalysed by 2-oxoglutarate dehydrogenase E2 component (dihydrolipoamide succinyltransferase): sucB (BN442_0561), sucB_1 (BN442_4041).
Step 3: Enzyme N6-(dihydrolipoyl)lysine <=> Enzyme N6-(lipoyl)lysine. Reaction R07618 (lpdA), as in step 4 of module M00307.
Step 4: Succinyl-CoA <=> Succinate. ATP + Succinate + CoA <=> ADP + Orthophosphate + Succinyl-CoA (R00405, EC 6.2.1.5). Catalysed by succinyl-CoA synthetase alpha subunit: sucD (BN442_8351); succinyl-CoA synthetase beta subunit: sucC (BN442_8341).
Step 5: Succinate <=> Fumarate. Reaction R02164. No gene is listed for this step.
Step 6: Fumarate <=> (S)-Malate. (S)-Malate <=> Fumarate + H2O (R01082, EC 4.2.1.2). Catalysed by fumarate hydratase, class II: fumC (BN442_8691).
Step 7: (S)-Malate <=> Oxaloacetate. (S)-Malate + NAD+ <=> Oxaloacetate + NADH + H+ (R00342, EC 1.1.1.37). Catalysed by malate dehydrogenase: mdhC (BN442_3791).

Further reactions
* Oxaloacetate => Phosphoenolpyruvate. GTP + Oxaloacetate <=> GDP + Phosphoenolpyruvate + CO2 (R00431, EC 4.1.1.32). Catalysed by phosphoenolpyruvate carboxykinase (GTP): pckA (BN442_7201).
* Oxaloacetate => Phosphoenolpyruvate. ITP + Oxaloacetate <=> IDP + Phosphoenolpyruvate + CO2 (R00726, EC 4.1.1.32). Catalysed by phosphoenolpyruvate carboxykinase (GTP): pckA.

Modules complete in this genome
* Pyruvate oxidation, pyruvate => acetyl-CoA (M00307)
